Rubiscoshunt, glycolysisI, gluconeogenesis, glycolysisIV(plantcytosol) in an organism or community that the file does not name
Subsystem of Core_model_1_0_0_alpha (Subasree514/Flux_Simulations), a genome-scale metabolic model of an organism or community that the file does not name. It holds 4 reactions.

- 3-Phosphoglycerate <=> 2-PG in the cytoplasm. 3PGAREARR-RXN:Phosphoglycerate mutase (EC 5.4.2.1), no gene assigned.
- 2-PG <=> H2O + PHOSPHO-ENOL-PYRUVATE in the cytoplasm. 2PGADEHYDRAT-RXN:Phosphopyruvate hydratase (EC 4.2.1.11), no gene assigned.
- 3-Phosphoglycerate <=> 2-PG in the plastid. 3PGAREARR-RXN:Phosphoglycerate mutase (EC 5.4.2.1), no gene assigned.
- 2-PG <=> H2O + PHOSPHO-ENOL-PYRUVATE in the plastid. 2PGADEHYDRAT-RXN:Phosphopyruvate hydratase (EC 4.2.1.11), no gene assigned.